A KEGG organism pathway
Organism: Lentzea guizhouensis (Prokaryotes > Bacteria > Actinomycetota > Lentzea)
Derived from the reference map by orthology, which does not show that the pathway is active here.

[Reaction sequence 1 (genes listed for only part of it)]
Step 1: Palmitoyl-CoA => trans-Hexadec-2-enoyl-CoA. Palmitoyl-CoA + FAD <=> trans-Hexadec-2-enoyl-CoA + FADH2 (R01279, EC 1.3.8.7, 1.3.8.8). Catalysed by acyl-CoA dehydrogenase: BBK82_00935, BBK82_05905, BBK82_07195, BBK82_25800, BBK82_26295, BBK82_31405, BBK82_37010, BBK82_41100; long-chain-acyl-CoA dehydrogenase: BBK82_23610.
Step 2: trans-Hexadec-2-enoyl-CoA <=> (S)-3-Hydroxyhexadecanoyl-CoA. (S)-3-Hydroxyhexadecanoyl-CoA <=> trans-Hexadec-2-enoyl-CoA + H2O (R04738, EC 4.2.1.17). Catalysed by enoyl-CoA hydratase: BBK82_17220, BBK82_21130; 3-hydroxyacyl-CoA dehydrogenase / enoyl-CoA hydratase / 3-hydroxybutyryl-CoA epimerase: BBK82_23595.
Step 3: (S)-3-Hydroxyhexadecanoyl-CoA <=> 3-Oxopalmitoyl-CoA. (S)-3-Hydroxyhexadecanoyl-CoA + NAD+ <=> 3-Oxopalmitoyl-CoA + NADH + H+ (R04737, EC 1.1.1.35). Catalysed by 3-hydroxyacyl-CoA dehydrogenase / enoyl-CoA hydratase / 3-hydroxybutyryl-CoA epimerase: BBK82_23595.
Step 4: 3-Oxopalmitoyl-CoA <=> Tetradecanoyl-CoA + Acetyl-CoA. Tetradecanoyl-CoA + Acetyl-CoA <=> CoA + 3-Oxopalmitoyl-CoA (R03991, EC 2.3.1.16). Catalysed by acetyl-CoA acyltransferase: BBK82_01100, BBK82_37410.
Step 5: Tetradecanoyl-CoA => trans-Tetradec-2-enoyl-CoA. Tetradecanoyl-CoA + FAD <=> trans-Tetradec-2-enoyl-CoA + FADH2 (R03990, EC 1.3.8.7, 1.3.8.8). Catalysed by acyl-CoA dehydrogenase: BBK82_00935, BBK82_05905, BBK82_07195, BBK82_25800, BBK82_26295, BBK82_31405, BBK82_37010, BBK82_41100; long-chain-acyl-CoA dehydrogenase: BBK82_23610.
Step 6: trans-Tetradec-2-enoyl-CoA <=> (S)-3-Hydroxytetradecanoyl-CoA. (S)-3-Hydroxytetradecanoyl-CoA <=> trans-Tetradec-2-enoyl-CoA + H2O (R04740, EC 4.2.1.17). Catalysed by enoyl-CoA hydratase: BBK82_17220, BBK82_21130; 3-hydroxyacyl-CoA dehydrogenase / enoyl-CoA hydratase / 3-hydroxybutyryl-CoA epimerase: BBK82_23595.
Step 7: (S)-3-Hydroxytetradecanoyl-CoA <=> 3-Oxotetradecanoyl-CoA. (S)-3-Hydroxytetradecanoyl-CoA + NAD+ <=> 3-Oxotetradecanoyl-CoA + NADH (R04739, EC 1.1.1.35). Catalysed by 3-hydroxyacyl-CoA dehydrogenase / enoyl-CoA hydratase / 3-hydroxybutyryl-CoA epimerase: BBK82_23595.
Step 8: 3-Oxotetradecanoyl-CoA <=> Lauroyl-CoA + Acetyl-CoA. Lauroyl-CoA + Acetyl-CoA <=> CoA + 3-Oxotetradecanoyl-CoA (R03858, EC 2.3.1.16). Catalysed by acetyl-CoA acyltransferase: BBK82_01100, BBK82_37410.
Step 9: Lauroyl-CoA => 2-trans-Dodecenoyl-CoA. Lauroyl-CoA + FAD <=> 2-trans-Dodecenoyl-CoA + FADH2 (R03857, EC 1.3.8.7, 1.3.8.8). Catalysed by acyl-CoA dehydrogenase: BBK82_00935, BBK82_05905, BBK82_07195, BBK82_25800, BBK82_26295, BBK82_31405, BBK82_37010, BBK82_41100; long-chain-acyl-CoA dehydrogenase: BBK82_23610.
Step 10: 2-trans-Dodecenoyl-CoA <=> (S)-3-Hydroxydodecanoyl-CoA. (S)-3-Hydroxydodecanoyl-CoA <=> 2-trans-Dodecenoyl-CoA + H2O (R04170, EC 4.2.1.17). Catalysed by enoyl-CoA hydratase: BBK82_17220, BBK82_21130; 3-hydroxyacyl-CoA dehydrogenase / enoyl-CoA hydratase / 3-hydroxybutyryl-CoA epimerase: BBK82_23595.
Step 11: (S)-3-Hydroxydodecanoyl-CoA <=> 3-Oxododecanoyl-CoA. (S)-3-Hydroxydodecanoyl-CoA + NAD+ <=> 3-Oxododecanoyl-CoA + NADH + H+ (R04741, EC 1.1.1.35). Catalysed by 3-hydroxyacyl-CoA dehydrogenase / enoyl-CoA hydratase / 3-hydroxybutyryl-CoA epimerase: BBK82_23595.
Step 12: 3-Oxododecanoyl-CoA <=> Decanoyl-CoA + Acetyl-CoA. Decanoyl-CoA + Acetyl-CoA <=> CoA + 3-Oxododecanoyl-CoA (R04742, EC 2.3.1.16). Catalysed by acetyl-CoA acyltransferase: BBK82_01100, BBK82_37410.
Step 13: Decanoyl-CoA => trans-Dec-2-enoyl-CoA. Decanoyl-CoA + FAD <=> trans-Dec-2-enoyl-CoA + FADH2 (R04754, EC 1.3.8.7, 1.3.8.8). Catalysed by acyl-CoA dehydrogenase: BBK82_00935, BBK82_05905, BBK82_07195, BBK82_25800, BBK82_26295, BBK82_31405, BBK82_37010, BBK82_41100; long-chain-acyl-CoA dehydrogenase: BBK82_23610.
Step 14: trans-Dec-2-enoyl-CoA <=> (S)-Hydroxydecanoyl-CoA. (S)-Hydroxydecanoyl-CoA <=> trans-Dec-2-enoyl-CoA + H2O (R04744, EC 4.2.1.17). Catalysed by enoyl-CoA hydratase: BBK82_17220, BBK82_21130; 3-hydroxyacyl-CoA dehydrogenase / enoyl-CoA hydratase / 3-hydroxybutyryl-CoA epimerase: BBK82_23595.
Step 15: (S)-Hydroxydecanoyl-CoA <=> 3-Oxodecanoyl-CoA. Reaction R04743. No gene is listed for this step.
Step 16: 3-Oxodecanoyl-CoA <=> Octanoyl-CoA + Acetyl-CoA. Octanoyl-CoA + Acetyl-CoA <=> CoA + 3-Oxodecanoyl-CoA (R03778, EC 2.3.1.16). Catalysed by acetyl-CoA acyltransferase: BBK82_01100, BBK82_37410.
Step 17: Octanoyl-CoA => trans-Oct-2-enoyl-CoA. Octanoyl-CoA + FAD <=> trans-Oct-2-enoyl-CoA + FADH2 (R03777, EC 1.3.8.7, 1.3.8.8). Catalysed by acyl-CoA dehydrogenase: BBK82_00935, BBK82_05905, BBK82_07195, BBK82_25800, BBK82_26295, BBK82_31405, BBK82_37010, BBK82_41100; long-chain-acyl-CoA dehydrogenase: BBK82_23610.
Step 18: trans-Oct-2-enoyl-CoA <=> (S)-3-Hydroxyoctanoyl-CoA. (S)-3-Hydroxyoctanoyl-CoA <=> trans-Oct-2-enoyl-CoA + H2O (R04746, EC 4.2.1.17). Catalysed by enoyl-CoA hydratase: BBK82_17220, BBK82_21130; 3-hydroxyacyl-CoA dehydrogenase / enoyl-CoA hydratase / 3-hydroxybutyryl-CoA epimerase: BBK82_23595.
Step 19: (S)-3-Hydroxyoctanoyl-CoA <=> 3-Oxooctanoyl-CoA. (S)-3-Hydroxyoctanoyl-CoA + NAD+ <=> 3-Oxooctanoyl-CoA + NADH + H+ (R04745, EC 1.1.1.35). Catalysed by 3-hydroxyacyl-CoA dehydrogenase / enoyl-CoA hydratase / 3-hydroxybutyryl-CoA epimerase: BBK82_23595.
Step 20: 3-Oxooctanoyl-CoA <=> Hexanoyl-CoA + Acetyl-CoA. Hexanoyl-CoA + Acetyl-CoA <=> CoA + 3-Oxooctanoyl-CoA (R04747, EC 2.3.1.16). Catalysed by acetyl-CoA acyltransferase: BBK82_01100, BBK82_37410.
Step 21: Hexanoyl-CoA => trans-Hex-2-enoyl-CoA. Hexanoyl-CoA + FAD <=> trans-Hex-2-enoyl-CoA + FADH2 (R04751, EC 1.3.8.7, 1.3.8.8). Catalysed by acyl-CoA dehydrogenase: BBK82_00935, BBK82_05905, BBK82_07195, BBK82_25800, BBK82_26295, BBK82_31405, BBK82_37010, BBK82_41100; long-chain-acyl-CoA dehydrogenase: BBK82_23610.
Step 22: trans-Hex-2-enoyl-CoA <=> (S)-Hydroxyhexanoyl-CoA. (S)-Hydroxyhexanoyl-CoA <=> trans-Hex-2-enoyl-CoA + H2O (R04749, EC 4.2.1.17). Catalysed by enoyl-CoA hydratase: BBK82_17220, BBK82_21130; 3-hydroxyacyl-CoA dehydrogenase / enoyl-CoA hydratase / 3-hydroxybutyryl-CoA epimerase: BBK82_23595.
Step 23: (S)-Hydroxyhexanoyl-CoA <=> 3-Oxohexanoyl-CoA. (S)-Hydroxyhexanoyl-CoA + NAD+ <=> 3-Oxohexanoyl-CoA + NADH + H+ (R04748, EC 1.1.1.35). Catalysed by 3-hydroxyacyl-CoA dehydrogenase / enoyl-CoA hydratase / 3-hydroxybutyryl-CoA epimerase: BBK82_23595.
Step 24: 3-Oxohexanoyl-CoA <=> Butanoyl-CoA + Acetyl-CoA. Acetyl-CoA + Butanoyl-CoA <=> CoA + 3-Oxohexanoyl-CoA (R01177, EC 2.3.1.16, 2.3.1.9). Catalysed by acetyl-CoA C-acetyltransferase: BBK82_00715, BBK82_10075, BBK82_15230, BBK82_20915, BBK82_23600, BBK82_34145, BBK82_38785, BBK82_38810, BBK82_38855, BBK82_41805; acetyl-CoA acyltransferase: BBK82_01100, BBK82_37410.
Step 25: Butanoyl-CoA <=> Crotonoyl-CoA. Butanoyl-CoA + FAD <=> FADH2 + Crotonoyl-CoA (R01175, EC 1.3.8.7). Catalysed by acyl-CoA dehydrogenase: BBK82_00935, BBK82_05905, BBK82_07195, BBK82_25800, BBK82_26295, BBK82_31405, BBK82_37010, BBK82_41100.
Step 26: Crotonoyl-CoA <=> (S)-3-Hydroxybutanoyl-CoA. (S)-3-Hydroxybutanoyl-CoA <=> Crotonoyl-CoA + H2O (R03026, EC 4.2.1.17). Catalysed by enoyl-CoA hydratase: BBK82_17220, BBK82_21130; 3-hydroxyacyl-CoA dehydrogenase / enoyl-CoA hydratase / 3-hydroxybutyryl-CoA epimerase: BBK82_23595.
Step 27: (S)-3-Hydroxybutanoyl-CoA <=> Acetoacetyl-CoA. (S)-3-Hydroxybutanoyl-CoA + NAD+ <=> Acetoacetyl-CoA + NADH + H+ (R01975, EC 1.1.1.35). Catalysed by 3-hydroxyacyl-CoA dehydrogenase / enoyl-CoA hydratase / 3-hydroxybutyryl-CoA epimerase: BBK82_23595.
Step 28: Acetoacetyl-CoA <=> Acetyl-CoA. 2 Acetyl-CoA <=> CoA + Acetoacetyl-CoA (R00238, EC 2.3.1.16, 2.3.1.9). Catalysed by acetyl-CoA C-acetyltransferase: BBK82_00715, BBK82_10075, BBK82_15230, BBK82_20915, BBK82_23600, BBK82_34145, BBK82_38785, BBK82_38810, BBK82_38855, BBK82_41805; acetyl-CoA acyltransferase: BBK82_01100, BBK82_37410.

[Reaction sequence 2 (genes listed for only part of it)]
Step 1: Acetyl-CoA => Malonyl-CoA. ATP + Acetyl-CoA + HCO3- <=> ADP + Orthophosphate + Malonyl-CoA (R00742, EC 6.4.1.2). Catalysed by acetyl-CoA carboxylase, biotin carboxylase subunit: BBK82_30610; acetyl-CoA carboxylase biotin carboxyl carrier protein: BBK82_30605; acetyl-CoA/propionyl-CoA/long-chain acyl-CoA carboxylase, biotin carboxylase, biotin carboxyl carrier protein: BBK82_18895.
Step 2: Malonyl-CoA => Malonyl-[acyl-carrier protein]. Malonyl-CoA + Acyl-carrier protein <=> CoA + Malonyl-[acyl-carrier protein] (R01626, EC 2.3.1.39). Catalysed by [acyl-carrier-protein] S-malonyltransferase: BBK82_30820, BBK82_43685.
Step 3: From the substrate of step 1: Acetyl-CoA => Acetyl-[acyl-carrier protein]. Reaction R01624. No gene is listed for this step.
Step 4: Acetyl-[acyl-carrier protein] + Malonyl-[acyl-carrier protein] => Acetoacetyl-[acp]. Acetyl-[acyl-carrier protein] + Malonyl-[acyl-carrier protein] <=> Acetoacetyl-[acp] + CO2 + Acyl-carrier protein (R04355, EC 2.3.1.179). Catalysed by 3-oxoacyl-[acyl-carrier-protein] synthase II: BBK82_02790, BBK82_30560, BBK82_30575, BBK82_34225, BBK82_34520, BBK82_34525.
Alternative to steps 3-4: Acetyl-CoA + Malonyl-[acyl-carrier protein] => Acetoacetyl-[acp]. Acetyl-CoA + Malonyl-[acyl-carrier protein] <=> Acetoacetyl-[acp] + CoA + CO2 (R10707, EC 2.3.1.180). Catalysed by 3-oxoacyl-[acyl-carrier-protein] synthase III: BBK82_02505, BBK82_02595, BBK82_02780, BBK82_28405, BBK82_35040, BBK82_46980.

[Further reactions]
Acetoacetyl-[acp] => (3R)-3-Hydroxybutanoyl-[acyl-carrier protein]. (3R)-3-Hydroxybutanoyl-[acyl-carrier protein] + NADP+ <=> Acetoacetyl-[acp] + NADPH + H+ (R04533, EC 1.1.1.100). Catalysed by 3-oxoacyl-[acyl-carrier protein] reductase: BBK82_00670, BBK82_02655, BBK82_05665, BBK82_06915, BBK82_09760, BBK82_15225, BBK82_30630, BBK82_31135, BBK82_34035, BBK82_36520, BBK82_37170, BBK82_38865, BBK82_40490, BBK82_40955, BBK82_43725.
(3R)-3-Hydroxybutanoyl-[acyl-carrier protein] => But-2-enoyl-[acyl-carrier protein]. (3R)-3-Hydroxybutanoyl-[acyl-carrier protein] <=> But-2-enoyl-[acyl-carrier protein] + H2O (R04428, EC 4.2.1.59). Catalysed by 3-hydroxyacyl-[acyl-carrier-protein] dehydratase: BBK82_30620, BBK82_30625, BBK82_43715.
Butyryl-[acp] + Malonyl-[acyl-carrier protein] => 3-Oxohexanoyl-[acp]. Butyryl-[acp] + Malonyl-[acyl-carrier protein] <=> 3-Oxohexanoyl-[acp] + CO2 + Acyl-carrier protein (R04952, EC 2.3.1.179). Catalysed by 3-oxoacyl-[acyl-carrier-protein] synthase II: BBK82_02790, BBK82_30560, BBK82_30575, BBK82_34225, BBK82_34520, BBK82_34525.
3-Oxohexanoyl-[acp] => (3R)-3-Hydroxyhexanoyl-[acyl-carrier protein]. (3R)-3-Hydroxyhexanoyl-[acyl-carrier protein] + NADP+ <=> 3-Oxohexanoyl-[acp] + NADPH + H+ (R04953, EC 1.1.1.100). Catalysed by 3-oxoacyl-[acyl-carrier protein] reductase: BBK82_00670, BBK82_02655, BBK82_05665, BBK82_06915, BBK82_09760, BBK82_15225, BBK82_30630, BBK82_31135, BBK82_34035, BBK82_36520, BBK82_37170, BBK82_38865, BBK82_40490, BBK82_40955, BBK82_43725.
(3R)-3-Hydroxyhexanoyl-[acyl-carrier protein] => trans-Hex-2-enoyl-[acp]. (3R)-3-Hydroxyhexanoyl-[acyl-carrier protein] <=> trans-Hex-2-enoyl-[acp] + H2O (R04954, EC 4.2.1.59). Catalysed by 3-hydroxyacyl-[acyl-carrier-protein] dehydratase: BBK82_30620, BBK82_30625, BBK82_43715.
Hexanoyl-[acp] + Malonyl-[acyl-carrier protein] => 3-Oxooctanoyl-[acp]. Hexanoyl-[acp] + Malonyl-[acyl-carrier protein] <=> 3-Oxooctanoyl-[acp] + CO2 + Acyl-carrier protein (R04957, EC 2.3.1.179). Catalysed by 3-oxoacyl-[acyl-carrier-protein] synthase II: BBK82_02790, BBK82_30560, BBK82_30575, BBK82_34225, BBK82_34520, BBK82_34525.
3-Oxooctanoyl-[acp] => (3R)-3-Hydroxyoctanoyl-[acyl-carrier protein]. (3R)-3-Hydroxyoctanoyl-[acyl-carrier protein] + NADP+ <=> 3-Oxooctanoyl-[acp] + NADPH + H+ (R04536, EC 1.1.1.100). Catalysed by 3-oxoacyl-[acyl-carrier protein] reductase: BBK82_00670, BBK82_02655, BBK82_05665, BBK82_06915, BBK82_09760, BBK82_15225, BBK82_30630, BBK82_31135, BBK82_34035, BBK82_36520, BBK82_37170, BBK82_38865, BBK82_40490, BBK82_40955, BBK82_43725.
(3R)-3-Hydroxyoctanoyl-[acyl-carrier protein] => trans-Oct-2-enoyl-[acp]. (3R)-3-Hydroxyoctanoyl-[acyl-carrier protein] <=> trans-Oct-2-enoyl-[acp] + H2O (R04537, EC 4.2.1.59). Catalysed by 3-hydroxyacyl-[acyl-carrier-protein] dehydratase: BBK82_30620, BBK82_30625, BBK82_43715.
Octanoyl-[acp] + Malonyl-[acyl-carrier protein] => 3-Oxodecanoyl-[acp]. Octanoyl-[acp] + Malonyl-[acyl-carrier protein] <=> 3-Oxodecanoyl-[acp] + CO2 + Acyl-carrier protein (R04960, EC 2.3.1.179). Catalysed by 3-oxoacyl-[acyl-carrier-protein] synthase II: BBK82_02790, BBK82_30560, BBK82_30575, BBK82_34225, BBK82_34520, BBK82_34525.
3-Oxodecanoyl-[acp] => (3R)-3-Hydroxydecanoyl-[acyl-carrier protein]. (3R)-3-Hydroxydecanoyl-[acyl-carrier protein] + NADP+ <=> 3-Oxodecanoyl-[acp] + NADPH (R04534, EC 1.1.1.100). Catalysed by 3-oxoacyl-[acyl-carrier protein] reductase: BBK82_00670, BBK82_02655, BBK82_05665, BBK82_06915, BBK82_09760, BBK82_15225, BBK82_30630, BBK82_31135, BBK82_34035, BBK82_36520, BBK82_37170, BBK82_38865, BBK82_40490, BBK82_40955, BBK82_43725.
(3R)-3-Hydroxydecanoyl-[acyl-carrier protein] => trans-Dec-2-enoyl-[acp]. (3R)-3-Hydroxydecanoyl-[acyl-carrier protein] <=> trans-Dec-2-enoyl-[acp] + H2O (R04535, EC 4.2.1.59). Catalysed by 3-hydroxyacyl-[acyl-carrier-protein] dehydratase: BBK82_30620, BBK82_30625, BBK82_43715.
Decanoyl-[acp] + Malonyl-[acyl-carrier protein] => 3-Oxododecanoyl-[acp]. Decanoyl-[acp] + Malonyl-[acyl-carrier protein] <=> 3-Oxododecanoyl-[acp] + CO2 + Acyl-carrier protein (R04963, EC 2.3.1.179). Catalysed by 3-oxoacyl-[acyl-carrier-protein] synthase II: BBK82_02790, BBK82_30560, BBK82_30575, BBK82_34225, BBK82_34520, BBK82_34525.
3-Oxododecanoyl-[acp] => (3R)-3-Hydroxydodecanoyl-[acyl-carrier protein]. (3R)-3-Hydroxydodecanoyl-[acyl-carrier protein] + NADP+ <=> 3-Oxododecanoyl-[acp] + NADPH + H+ (R04964, EC 1.1.1.100). Catalysed by 3-oxoacyl-[acyl-carrier protein] reductase: BBK82_00670, BBK82_02655, BBK82_05665, BBK82_06915, BBK82_09760, BBK82_15225, BBK82_30630, BBK82_31135, BBK82_34035, BBK82_36520, BBK82_37170, BBK82_38865, BBK82_40490, BBK82_40955, BBK82_43725.
(3R)-3-Hydroxydodecanoyl-[acyl-carrier protein] => trans-Dodec-2-enoyl-[acp]. (3R)-3-Hydroxydodecanoyl-[acyl-carrier protein] <=> trans-Dodec-2-enoyl-[acp] + H2O (R04965, EC 4.2.1.59). Catalysed by 3-hydroxyacyl-[acyl-carrier-protein] dehydratase: BBK82_30620, BBK82_30625, BBK82_43715.
Dodecanoyl-[acyl-carrier protein] + Malonyl-[acyl-carrier protein] => 3-Oxotetradecanoyl-[acp]. Dodecanoyl-[acyl-carrier protein] + Malonyl-[acyl-carrier protein] <=> 3-Oxotetradecanoyl-[acp] + CO2 + Acyl-carrier protein (R04726, EC 2.3.1.179). Catalysed by 3-oxoacyl-[acyl-carrier-protein] synthase II: BBK82_02790, BBK82_30560, BBK82_30575, BBK82_34225, BBK82_34520, BBK82_34525.
3-Oxotetradecanoyl-[acp] => (3R)-3-Hydroxytetradecanoyl-[acyl-carrier protein]. (3R)-3-Hydroxytetradecanoyl-[acyl-carrier protein] + NADP+ <=> 3-Oxotetradecanoyl-[acp] + NADPH + H+ (R04566, EC 1.1.1.100). Catalysed by 3-oxoacyl-[acyl-carrier protein] reductase: BBK82_00670, BBK82_02655, BBK82_05665, BBK82_06915, BBK82_09760, BBK82_15225, BBK82_30630, BBK82_31135, BBK82_34035, BBK82_36520, BBK82_37170, BBK82_38865, BBK82_40490, BBK82_40955, BBK82_43725.
(3R)-3-Hydroxytetradecanoyl-[acyl-carrier protein] => trans-Tetradec-2-enoyl-[acp]. (3R)-3-Hydroxytetradecanoyl-[acyl-carrier protein] <=> trans-Tetradec-2-enoyl-[acp] + H2O (R04568, EC 4.2.1.59). Catalysed by 3-hydroxyacyl-[acyl-carrier-protein] dehydratase: BBK82_30620, BBK82_30625, BBK82_43715.
Tetradecanoyl-[acp] + Malonyl-[acyl-carrier protein] => 3-Oxohexadecanoyl-[acp]. Tetradecanoyl-[acp] + Malonyl-[acyl-carrier protein] <=> 3-Oxohexadecanoyl-[acp] + CO2 + Acyl-carrier protein (R04968, EC 2.3.1.179). Catalysed by 3-oxoacyl-[acyl-carrier-protein] synthase II: BBK82_02790, BBK82_30560, BBK82_30575, BBK82_34225, BBK82_34520, BBK82_34525.
3-Oxohexadecanoyl-[acp] => (3R)-3-Hydroxypalmitoyl-[acyl-carrier protein]. (3R)-3-Hydroxypalmitoyl-[acyl-carrier protein] + NADP+ <=> 3-Oxohexadecanoyl-[acp] + NADPH + H+ (R04543, EC 1.1.1.100). Catalysed by 3-oxoacyl-[acyl-carrier protein] reductase: BBK82_00670, BBK82_02655, BBK82_05665, BBK82_06915, BBK82_09760, BBK82_15225, BBK82_30630, BBK82_31135, BBK82_34035, BBK82_36520, BBK82_37170, BBK82_38865, BBK82_40490, BBK82_40955, BBK82_43725.
(3R)-3-Hydroxypalmitoyl-[acyl-carrier protein] => trans-Hexadec-2-enoyl-[acp]. (3R)-3-Hydroxypalmitoyl-[acyl-carrier protein] <=> trans-Hexadec-2-enoyl-[acp] + H2O (R04544, EC 4.2.1.59). Catalysed by 3-hydroxyacyl-[acyl-carrier-protein] dehydratase: BBK82_30620, BBK82_30625, BBK82_43715.
Hexadecanoic acid => Palmitoyl-CoA. ATP + Hexadecanoic acid + CoA <=> AMP + Palmitoyl-CoA + Diphosphate (R01280, EC 6.2.1.3). Catalysed by long-chain-fatty-acid---CoA ligase: BBK82_02200, BBK82_25035, BBK82_25255, BBK82_38765.
Hexadecanoyl-[acp] => 3-Oxostearoyl-[acp]. Hexadecanoyl-[acp] + Malonyl-[acyl-carrier protein] <=> 3-Oxostearoyl-[acp] + Acyl-carrier protein + CO2 (R07762, EC 2.3.1.179). Catalysed by 3-oxoacyl-[acyl-carrier-protein] synthase II: BBK82_02790, BBK82_30560, BBK82_30575, BBK82_34225, BBK82_34520, BBK82_34525.
3-Oxostearoyl-[acp] => (3R)-3-Hydroxyoctadecanoyl-[acyl-carrier protein]. 3-Oxostearoyl-[acp] + NADPH + H+ <=> (3R)-3-Hydroxyoctadecanoyl-[acyl-carrier protein] + NADP+ (R07763, EC 1.1.1.100). Catalysed by 3-oxoacyl-[acyl-carrier protein] reductase: BBK82_00670, BBK82_02655, BBK82_05665, BBK82_06915, BBK82_09760, BBK82_15225, BBK82_30630, BBK82_31135, BBK82_34035, BBK82_36520, BBK82_37170, BBK82_38865, BBK82_40490, BBK82_40955, BBK82_43725.
(3R)-3-Hydroxyoctadecanoyl-[acyl-carrier protein] => (2E)-Octadecenoyl-[acp]. (3R)-3-Hydroxyoctadecanoyl-[acyl-carrier protein] <=> (2E)-Octadecenoyl-[acp] + H2O (R07764, EC 2.3.1.-, 4.2.1.-). Catalysed by 3-hydroxyacyl-[acyl-carrier-protein] dehydratase: BBK82_30620, BBK82_30625, BBK82_43715.
Links Stearoyl-CoA and Oleoyl-CoA. Stearoyl-CoA + NADPH + H+ + Oxygen <=> Oleoyl-CoA + NADP+ + 2 H2O (R12048, EC 1.14.19.-). Catalysed by NADPH-dependent stearoyl-CoA 9-desaturase: BBK82_33120; stearoyl-CoA 9-desaturase NADPH oxidoreductase: BBK82_33115.

Name of this pathway: Fatty acid metabolism - Lentzea guizhouensis
KEGG pathway led01212
Class: Pathway map

[Modules complete in this genome]
beta-Oxidation, acyl-CoA synthesis (M00086)
beta-Oxidation (M00087)
